Generic genome-scale metabolic model of Homo sapiens (vttresearch/Comp2GPR): Propanoate metabolism
Organism: Homo sapiens
18 reactions and 32 genes.
The model file names no subsystems; reactions are grouped by the subsystem or pathway that their identifiers have in BiGG, VMH, KEGG or MetaCyc, so a group may be only a fragment of its pathway.

- hydracrylate + NAD+ <-> 3-oxopropanoate + H+ + NADH in the cytosol. 3-Hydroxypropionate Dehydrogenase (EC 1.1.1.59), no gene assigned. PMID 4507604.
- ATP + CoA + propanoate -> AMP + PPi + propanoyl-CoA in the cytosol. Propanoate:CoA ligase (AMP-forming) (EC 6.2.1.17, 6.2.1.1, 3.1.2.2), encoded by ACSS3 or ACSS2 or ACSS1. PMID 11013297, 11013297, 10843999, 11150295, 1924964, 2009071, 7341659.
- AMP + H+ + propanoyl-CoA <-> CoA + propinol adenylate in the cytosol. Propionyladenylate:CoA propionyltransferase (EC 6.2.1.17, 6.2.1.1), encoded by ACSS3 or ACSS2 or ACSS1. PMID 10843999, 1924964, 2009071, 2884217, 7341659.
- acetoacetate + ATP + CoA -> acetoacetyl-CoA + AMP + PPi in the cytosol. Acetoacetate:CoA ligase (AMP-forming) (EC 6.2.1.16), encoded by AACS. PMID 4073493.
- FAD + propanoyl-CoA -> acrylyl-CoA + FADH2 in the mitochondria. medium-chain acyl-CoA dehydrogenase (propanoyl-CoA) (EC 1.3.8.7, 1.3.8.8, 1.3.8.9), encoded by ACADS or ACADSB. PMID 10502673, 3597357, 4062874.
- AMP + H+ + propanoyl-CoA <-> CoA + propinol adenylate in the mitochondria. Propionyladenylate:CoA propionyltransferase (EC 6.2.1.1, 6.2.1.17), encoded by ACSS3 or ACSS2 or ACSS1. PMID 10843999, 1924964, 2009071, 2884217, 7341659.
- H+ + methylglyoxal + NADH -> lactaldehyde + NAD+ in the cytosol. Lactaldehyde:NAD+ 1-oxidoreductase (EC 1.1.1.21), encoded by AKR1B1 or AKR1B10.
- ATP + H+ + propanoate -> PPi + propinol adenylate in the cytosol. ATP:propanoate adenylyltransferase (EC 6.2.1.1, 6.2.1.17), encoded by ACSS3 or ACSS2 or ACSS1. PMID 10843999, 1924964, 2009071, 2884217, 7341659.
- ATP + H+ + propanoate -> PPi + propinol adenylate in the mitochondria. ATP:propanoate adenylyltransferase (EC 6.2.1.1, 6.2.1.17), encoded by ACSS3 or ACSS2 or ACSS1. PMID 10843999, 1924964, 2009071, 2884217, 7341659.
- acetoacetate + H+ -> acetone + CO2 in the mitochondria. Acetoacetate carboxy-lyase (acetone-forming) (EC 4.1.1.4), no gene assigned. PMID 4076528, 4624981, 963888.
- hydracrylate + NAD+ -> 3-oxopropanoate + H+ + NADH in the mitochondria. 3-hydroxypropanoate:NAD+ oxidoreductase (EC 1.1.1.59), no gene assigned. PMID 13672942.
- 3-oxopropanoate + CoA + NAD+ -> acetyl-CoA + CO2 + NADH in the mitochondria. 3-Oxopropanoate:NAD+ oxidoreductase (decarboxylating, CoA-acetylating) (EC 1.2.1.18, 1.2.1.27), encoded by ALDH6A1. PMID 10989432, 1527093, 2768248, 4285894.
- 2-hydroxybutyrate + NAD+ <-> 2-oxobutyrate + H+ + NADH in the cytosol. 2-hydroxybutyrate:NAD+ oxidoreductase (EC 1.1.1.27), encoded by LDHB or LDHC or LDHAL6A or LDHAL6B.
- 2 H+ + malonyl-CoA + NADPH <-> H2O + NADP+ + 3-oxopropionyl-CoA in the mitochondria. 3-oxopropionyl-CoA:NAD+ oxidoreductase, no gene assigned.
- 3-hydroxypropionyl-CoA + NADP+ <-> H+ + NADPH + 3-oxopropionyl-CoA in the mitochondria. 3-hydroxypropionyl-CoA:NADP+ oxidoreductase (EC 1.1.1.-), encoded by DHRS2 or HTATIP2 or MDH1B or RDH12 or CBR4 or CTBP1 or BDH2 or HSD11B1L or SDR9C7 or SDR42E2 or SDR42E1 or WWOX or ADH5 or AKR1B10 or HSD17B11 or AKR1C4 or HSD17B8 or AKR1B15 or RDH14.
- 2 propanoyl-CoA <-> CoA + 2-methyl-3-oxo-valeryl-CoA in the mitochondria. Formation of 2-Methyl-3-Oxo-Valeryl Coa (EC 2.3.1.9), encoded by ACAT1.
- H2O + 2-methyl-3-oxo-valeryl-CoA -> CoA + H+ + 2-Methyl-3-Oxo-Valerate in the mitochondria. Formation of 2-Methyl-3-Oxo-Valerate, no gene assigned.
- H+ + NADH + 2-Methyl-3-Oxo-Valerate <-> NAD+ + 2-Methyl-3-Hydroxy-Valerate in the cytosol. Formation of 2-Methyl-3-Hydroxy-Valerate, no gene assigned.

Genes: ACSS3, ACSS2, ACSS1, AACS, ACADS, ACADSB, AKR1B1, AKR1B10, ALDH6A1, LDHB, LDHC, LDHAL6A, LDHAL6B, DHRS2, HTATIP2, MDH1B, RDH12, CBR4, CTBP1, BDH2, HSD11B1L, SDR9C7, SDR42E2, SDR42E1, WWOX, ADH5, HSD17B11, AKR1C4, HSD17B8, AKR1B15, RDH14, ACAT1